Transport in Saccharomyces cerevisiae S288C (part 23 of 47)
Subsystem of modelSCE_Glucoseoxidase (edkerk/pcSecYeastSpecies), a genome-scale metabolic model of Saccharomyces cerevisiae S288C. It holds 9745 reactions and 290 genes.
The model file names no subsystems; reactions are grouped by the subsystem or pathway that their identifiers have in BiGG, VMH, KEGG or MetaCyc, so a group may be only a fragment of its pathway.

5098. YGR032W_COPII_common_ERGLA_Ypt1p_Uso1p_bug1p_Bet3p_Bet5p_Trs20p_Trs23p_Trs31p_Trs33p COPII fusion (YGR032W_COPII_ERGL_sec_Ypt1p_Uso1p_bug1p_Bet3p_Bet5p_Trs20p_Trs23p_Trs31p_Trs33p_complex)
   H2O [cytoplasm] + GTP [cytoplasm] + YGR032W_COP_coated [cytoplasm] -> H+ [cytoplasm] + phosphate [cytoplasm] + GDP [cytoplasm] + YGR032W [Golgi]

5099. YGR032W mature LDSV Arf1p Sec3p Sec5p Sec6p Sec8p Sec10p Sec15p Exo70p Exo84p Sec4p Chc1p Clc1p (YGR032W_LDSV_sec_Arf1p_Sec3p_Sec5p_Sec6p_Sec8p_Sec10p_Sec15p_Exo70p_Exo84p_Sec4p_Chc1p_Clc1p_complex)
   H2O [cytoplasm] + GTP [cytoplasm] + YGR032W_mature [Golgi] -> H+ [cytoplasm] + phosphate [cytoplasm] + GDP [cytoplasm] + YGR032W_folding [cell envelope]

5100. r_0005_1_complex_formation
   YGR032W_folding [cell envelope] -> r_0005_1_complex [cytoplasm]

5101. YGR036C_Post_translation_PSTA_sec_BIP_NEFS_complex
   6 H2O [cytoplasm] + 6 ATP [cytoplasm] + YGR036C_translocate_3 [cytoplasm] -> 6 H+ [cytoplasm] + 6 phosphate [cytoplasm] + 6 ADP [cytoplasm] + YGR036C [endoplasmic reticulum]

5102. YGR036C_ERADM_sec_Sbh1p_Sss1p_Ssh1p_Cdc48p_Ubx2p_Ufd1p_Npl4p_complex
   8 Ubiquitin_for_Transfer [cytoplasm] + YGR036C_misf_G5 [endoplasmic reticulum] -> 8 Ubiquitin [cytoplasm] + YGR036C_misf_G6 [cytoplasm]

5103. YGR036C_COPII_common_ERGLA_Sec12p_Sar1p_Sec23p_Sec24p_Erv29p COPII formation (YGR036C_COPII_ERGL_sec_Sec13p_Sec31p_Sec16p_Sed4p_Sec5p_Sec17p_complex)
   YGR036C_COP_coated [endoplasmic reticulum] -> YGR036C_COP_coated [cytoplasm]

5104. YGR036C_COPII_common_ERGLA_Ypt1p_Uso1p_bug1p_Bet3p_Bet5p_Trs20p_Trs23p_Trs31p_Trs33p COPII fusion (YGR036C_COPII_ERGL_sec_Ypt1p_Uso1p_bug1p_Bet3p_Bet5p_Trs20p_Trs23p_Trs31p_Trs33p_complex)
   H2O [cytoplasm] + GTP [cytoplasm] + YGR036C_COP_coated [cytoplasm] -> H+ [cytoplasm] + phosphate [cytoplasm] + GDP [cytoplasm] + YGR036C [Golgi]

5105. YGR036C mature GLER COPI formation Arf1p Gea1p Gea2p Rer1p Erd2p Cop1p Sec26p Sec27p Sec21p Ret2p Sec28p Ret3p (YGR036C_GLER_COPI_formation_sec_Arf1p_Gea1p_Gea2p_Rer1p_Erd2p_Cop1p_Sec26p_Sec27p_Sec21p_Ret2p_Sec28p_Ret3p_complex)
   2 H2O [cytoplasm] + 2 GTP [cytoplasm] + YGR036C_mature [Golgi] -> 2 H+ [cytoplasm] + 2 phosphate [cytoplasm] + 2 GDP [cytoplasm] + YGR036C_mature_COPI_G1 [cytoplasm]

5106. YGR036C mature GLER COPI uncoating and fission Rer1p Ret2p Cop1p Sec27p Sec21p Bet1p (YGR036C_GLER_COPI_uncoating_and_fission_sec_Rer1p_Ret2p_Cop1p_Sec27p_Sec21p_Bet1p_complex)
   YGR036C_mature_COPI_G1 [cytoplasm] -> YGR036C_mature [endoplasmic reticulum]

5107. YGR036C_mature_GLER3_final demand (YGR036C_GLER3_Final_demand)
   YGR036C_mature [endoplasmic reticulum] -> YGR036C_folding [endoplasmic reticulum membrane]

5108. r_4250_fwd_complex_formation
   YGR036C_folding [endoplasmic reticulum membrane] -> r_4250_fwd_complex [cytoplasm]

5109. r_4250_rvs_complex_formation
   YGR036C_folding [endoplasmic reticulum membrane] -> r_4250_rvs_complex [cytoplasm]

5110. r_4691_complex_formation
   YGR036C_folding [endoplasmic reticulum membrane] -> r_4691_complex [cytoplasm]

5111. Importing YGR043C into n (YGR043C_importing_n)
   YGR043C_peptide [cytoplasm] -> YGR043C_peptide [nucleus]

5112. export YGR043C subunit from n (YGR043C_subunit_export_n)
   YGR043C_subunit [nucleus] -> YGR043C_subunit [cytoplasm]

5113. Importing YGR046W into m (YGR046W_importing_m)
   YGR046W_peptide [cytoplasm] -> YGR046W_peptide [mitochondrion]

5114. export YGR046W subunit from m (YGR046W_subunit_export_m)
   YGR046W_subunit [mitochondrion] -> YGR046W_subunit [cytoplasm]

5115. YGR055W_Post_translation_PSTA_sec_BIP_NEFS_complex
   14 H2O [cytoplasm] + 14 ATP [cytoplasm] + YGR055W_translocate_3 [cytoplasm] -> 14 H+ [cytoplasm] + 14 phosphate [cytoplasm] + 14 ADP [cytoplasm] + YGR055W [endoplasmic reticulum]

5116. YGR055W_Survaliancecplx formation of misfoled protein_Yos9p_Hrd1p_Hrd3p (YGR055W_ERADL_sec_Sbh1p_Sss1p_Ssh1p_Cdc48p_Ubx2p_Ufd1p_Npl4p_complex)
   8 Ubiquitin_for_Transfer [cytoplasm] + YGR055W_misf_G5 [endoplasmic reticulum] -> 8 Ubiquitin [cytoplasm] + YGR055W_misf_G6 [cytoplasm]

5117. YGR055W_COPII_common_ERGLA_Sec12p_Sar1p_Sec23p_Sec24p_Erv29p COPII formation (YGR055W_COPII_ERGL_sec_Sec13p_Sec31p_Sec16p_Sed4p_Sec5p_Sec17p_complex)
   YGR055W_COP_coated [endoplasmic reticulum] -> YGR055W_COP_coated [cytoplasm]

5118. YGR055W_COPII_common_ERGLA_Ypt1p_Uso1p_bug1p_Bet3p_Bet5p_Trs20p_Trs23p_Trs31p_Trs33p COPII fusion (YGR055W_COPII_ERGL_sec_Ypt1p_Uso1p_bug1p_Bet3p_Bet5p_Trs20p_Trs23p_Trs31p_Trs33p_complex)
   H2O [cytoplasm] + GTP [cytoplasm] + YGR055W_COP_coated [cytoplasm] -> H+ [cytoplasm] + phosphate [cytoplasm] + GDP [cytoplasm] + YGR055W [Golgi]

5119. YGR055W mature LDSV Arf1p Sec3p Sec5p Sec6p Sec8p Sec10p Sec15p Exo70p Exo84p Sec4p Chc1p Clc1p (YGR055W_LDSV_sec_Arf1p_Sec3p_Sec5p_Sec6p_Sec8p_Sec10p_Sec15p_Exo70p_Exo84p_Sec4p_Chc1p_Clc1p_complex)
   H2O [cytoplasm] + GTP [cytoplasm] + YGR055W_mature [Golgi] -> H+ [cytoplasm] + phosphate [cytoplasm] + GDP [cytoplasm] + YGR055W_folding [cell envelope]

5120. r_1214_5_fwd_complex_formation
   YGR055W_folding [cell envelope] -> r_1214_5_fwd_complex [cytoplasm]

5121. r_1214_5_rvs_complex_formation
   YGR055W_folding [cell envelope] -> r_1214_5_rvs_complex [cytoplasm]

5122. YGR060W Signal peptidase (YGR060W_co_translation_TC_sec_SPC_complex)
   H2O [cytoplasm] + YGR060W_translocate_3 [cytoplasm] -> YGR060W [endoplasmic reticulum] + YGR060W_sp [endoplasmic reticulum]

5123. YGR060W_export sp to cytosol (YGR060W_export_sp_to_c)
   YGR060W_sp [endoplasmic reticulum] -> YGR060W_sp [cytoplasm]

5124. YGR060W_Survaliancecplx formation of misfoled protein_Yos9p_Hrd1p_Hrd3p (YGR060W_ERADL_sec_Sbh1p_Sss1p_Ssh1p_Cdc48p_Ubx2p_Ufd1p_Npl4p_complex)
   8 Ubiquitin_for_Transfer [cytoplasm] + YGR060W_misf_G5 [endoplasmic reticulum] -> 8 Ubiquitin [cytoplasm] + YGR060W_misf_G6 [cytoplasm]

5125. YGR060W_COPII_common_ERGLA_Sec12p_Sar1p_Sec23p_Sec24p_Erv29p COPII formation (YGR060W_COPII_ERGL_sec_Sec13p_Sec31p_Sec16p_Sed4p_Sec5p_Sec17p_complex)
   YGR060W_COP_coated [endoplasmic reticulum] -> YGR060W_COP_coated [cytoplasm]

5126. YGR060W_COPII_common_ERGLA_Ypt1p_Uso1p_bug1p_Bet3p_Bet5p_Trs20p_Trs23p_Trs31p_Trs33p COPII fusion (YGR060W_COPII_ERGL_sec_Ypt1p_Uso1p_bug1p_Bet3p_Bet5p_Trs20p_Trs23p_Trs31p_Trs33p_complex)
   H2O [cytoplasm] + GTP [cytoplasm] + YGR060W_COP_coated [cytoplasm] -> H+ [cytoplasm] + phosphate [cytoplasm] + GDP [cytoplasm] + YGR060W [Golgi]

5127. YGR060W mature LDSV Arf1p Sec3p Sec5p Sec6p Sec8p Sec10p Sec15p Exo70p Exo84p Sec4p Chc1p Clc1p (YGR060W_LDSV_sec_Arf1p_Sec3p_Sec5p_Sec6p_Sec8p_Sec10p_Sec15p_Exo70p_Exo84p_Sec4p_Chc1p_Clc1p_complex)
   H2O [cytoplasm] + GTP [cytoplasm] + YGR060W_mature [Golgi] -> H+ [cytoplasm] + phosphate [cytoplasm] + GDP [cytoplasm] + YGR060W_folding [cell envelope]

5128. r_0238_complex_formation
   YGR060W_folding [cell envelope] -> r_0238_complex [cytoplasm]

5129. r_0239_complex_formation
   YGR060W_folding [cell envelope] -> r_0239_complex [cytoplasm]

5130. r_0240_complex_formation
   YGR060W_folding [cell envelope] -> r_0240_complex [cytoplasm]

5131. r_0241_complex_formation
   YGR060W_folding [cell envelope] -> r_0241_complex [cytoplasm]

5132. Importing YGR062C into m (YGR062C_importing_m)
   YGR062C_peptide [cytoplasm] -> YGR062C_peptide [mitochondrion]

5133. export YGR062C subunit from m (YGR062C_subunit_export_m)
   YGR062C_subunit [mitochondrion] -> YGR062C_subunit [cytoplasm]

5134. YGR065C_Post_translation_PSTA_sec_BIP_NEFS_complex
   15 H2O [cytoplasm] + 15 ATP [cytoplasm] + YGR065C_translocate_3 [cytoplasm] -> 15 H+ [cytoplasm] + 15 phosphate [cytoplasm] + 15 ADP [cytoplasm] + YGR065C [endoplasmic reticulum]

5135. YGR065C_Survaliancecplx formation of misfoled protein_Yos9p_Hrd1p_Hrd3p (YGR065C_ERADL_sec_Sbh1p_Sss1p_Ssh1p_Cdc48p_Ubx2p_Ufd1p_Npl4p_complex)
   8 Ubiquitin_for_Transfer [cytoplasm] + YGR065C_misf_G5 [endoplasmic reticulum] -> 8 Ubiquitin [cytoplasm] + YGR065C_misf_G6 [cytoplasm]

5136. YGR065C_COPII_common_ERGLA_Sec12p_Sar1p_Sec23p_Sec24p_Erv29p COPII formation (YGR065C_COPII_ERGL_sec_Sec13p_Sec31p_Sec16p_Sed4p_Sec5p_Sec17p_complex)
   YGR065C_COP_coated [endoplasmic reticulum] -> YGR065C_COP_coated [cytoplasm]

5137. YGR065C_COPII_common_ERGLA_Ypt1p_Uso1p_bug1p_Bet3p_Bet5p_Trs20p_Trs23p_Trs31p_Trs33p COPII fusion (YGR065C_COPII_ERGL_sec_Ypt1p_Uso1p_bug1p_Bet3p_Bet5p_Trs20p_Trs23p_Trs31p_Trs33p_complex)
   H2O [cytoplasm] + GTP [cytoplasm] + YGR065C_COP_coated [cytoplasm] -> H+ [cytoplasm] + phosphate [cytoplasm] + GDP [cytoplasm] + YGR065C [Golgi]

5138. YGR065C mature LDSV Arf1p Sec3p Sec5p Sec6p Sec8p Sec10p Sec15p Exo70p Exo84p Sec4p Chc1p Clc1p (YGR065C_LDSV_sec_Arf1p_Sec3p_Sec5p_Sec6p_Sec8p_Sec10p_Sec15p_Exo70p_Exo84p_Sec4p_Chc1p_Clc1p_complex)
   H2O [cytoplasm] + GTP [cytoplasm] + YGR065C_mature [Golgi] -> H+ [cytoplasm] + phosphate [cytoplasm] + GDP [cytoplasm] + YGR065C_folding [cell envelope]

5139. r_1119_complex_formation
   YGR065C_folding [cell envelope] -> r_1119_complex [cytoplasm]

5140. Importing YGR096W into m (YGR096W_importing_m)
   YGR096W_peptide [cytoplasm] -> YGR096W_peptide [mitochondrion]

5141. export YGR096W subunit from m (YGR096W_subunit_export_m)
   YGR096W_subunit [mitochondrion] -> YGR096W_subunit [cytoplasm]

5142. Importing YGR110W into m (YGR110W_importing_m)
   YGR110W_peptide [cytoplasm] -> YGR110W_peptide [mitochondrion]

5143. export YGR110W subunit from m (YGR110W_subunit_export_m)
   YGR110W_subunit [mitochondrion] -> YGR110W_subunit [cytoplasm]

5144. YGR121C Signal peptidase (YGR121C_co_translation_TC_sec_SPC_complex)
   H2O [cytoplasm] + YGR121C_translocate_3 [cytoplasm] -> YGR121C [endoplasmic reticulum] + YGR121C_sp [endoplasmic reticulum]

5145. YGR121C_export sp to cytosol (YGR121C_export_sp_to_c)
   YGR121C_sp [endoplasmic reticulum] -> YGR121C_sp [cytoplasm]

5146. YGR121C_Survaliancecplx formation of misfoled protein_Yos9p_Hrd1p_Hrd3p (YGR121C_ERADL_sec_Sbh1p_Sss1p_Ssh1p_Cdc48p_Ubx2p_Ufd1p_Npl4p_complex)
   8 Ubiquitin_for_Transfer [cytoplasm] + YGR121C_misf_G5 [endoplasmic reticulum] -> 8 Ubiquitin [cytoplasm] + YGR121C_misf_G6 [cytoplasm]

5147. YGR121C_COPII_common_ERGLA_Sec12p_Sar1p_Sec23p_Sec24p_Erv29p COPII formation (YGR121C_COPII_ERGL_sec_Sec13p_Sec31p_Sec16p_Sed4p_Sec5p_Sec17p_complex)
   YGR121C_COP_coated [endoplasmic reticulum] -> YGR121C_COP_coated [cytoplasm]

5148. YGR121C_COPII_common_ERGLA_Ypt1p_Uso1p_bug1p_Bet3p_Bet5p_Trs20p_Trs23p_Trs31p_Trs33p COPII fusion (YGR121C_COPII_ERGL_sec_Ypt1p_Uso1p_bug1p_Bet3p_Bet5p_Trs20p_Trs23p_Trs31p_Trs33p_complex)
   H2O [cytoplasm] + GTP [cytoplasm] + YGR121C_COP_coated [cytoplasm] -> H+ [cytoplasm] + phosphate [cytoplasm] + GDP [cytoplasm] + YGR121C [Golgi]

5149. YGR121C mature LDSV Arf1p Sec3p Sec5p Sec6p Sec8p Sec10p Sec15p Exo70p Exo84p Sec4p Chc1p Clc1p (YGR121C_LDSV_sec_Arf1p_Sec3p_Sec5p_Sec6p_Sec8p_Sec10p_Sec15p_Exo70p_Exo84p_Sec4p_Chc1p_Clc1p_complex)
   H2O [cytoplasm] + GTP [cytoplasm] + YGR121C_mature [Golgi] -> H+ [cytoplasm] + phosphate [cytoplasm] + GDP [cytoplasm] + YGR121C_folding [cell envelope]

5150. r_1115_2_fwd_complex_formation
   YGR121C_folding [cell envelope] -> r_1115_2_fwd_complex [cytoplasm]

5151. r_1115_2_rvs_complex_formation
   YGR121C_folding [cell envelope] -> r_1115_2_rvs_complex [cytoplasm]

5152. YGR138C_Post_translation_PSTA_sec_BIP_NEFS_complex
   15 H2O [cytoplasm] + 15 ATP [cytoplasm] + YGR138C_translocate_3 [cytoplasm] -> 15 H+ [cytoplasm] + 15 phosphate [cytoplasm] + 15 ADP [cytoplasm] + YGR138C [endoplasmic reticulum]

5153. YGR138C_Survaliancecplx formation of misfoled protein_Yos9p_Hrd1p_Hrd3p (YGR138C_ERADL_sec_Sbh1p_Sss1p_Ssh1p_Cdc48p_Ubx2p_Ufd1p_Npl4p_complex)
   8 Ubiquitin_for_Transfer [cytoplasm] + YGR138C_misf_G5 [endoplasmic reticulum] -> 8 Ubiquitin [cytoplasm] + YGR138C_misf_G6 [cytoplasm]

5154. YGR138C_COPII_common_ERGLA_Sec12p_Sar1p_Sec23p_Sec24p_Erv29p COPII formation (YGR138C_COPII_ERGL_sec_Sec13p_Sec31p_Sec16p_Sed4p_Sec5p_Sec17p_complex)
   YGR138C_COP_coated [endoplasmic reticulum] -> YGR138C_COP_coated [cytoplasm]

5155. YGR138C_COPII_common_ERGLA_Ypt1p_Uso1p_bug1p_Bet3p_Bet5p_Trs20p_Trs23p_Trs31p_Trs33p COPII fusion (YGR138C_COPII_ERGL_sec_Ypt1p_Uso1p_bug1p_Bet3p_Bet5p_Trs20p_Trs23p_Trs31p_Trs33p_complex)
   H2O [cytoplasm] + GTP [cytoplasm] + YGR138C_COP_coated [cytoplasm] -> H+ [cytoplasm] + phosphate [cytoplasm] + GDP [cytoplasm] + YGR138C [Golgi]

5156. YGR138C mature LDSV Arf1p Sec3p Sec5p Sec6p Sec8p Sec10p Sec15p Exo70p Exo84p Sec4p Chc1p Clc1p (YGR138C_LDSV_sec_Arf1p_Sec3p_Sec5p_Sec6p_Sec8p_Sec10p_Sec15p_Exo70p_Exo84p_Sec4p_Chc1p_Clc1p_complex)
   H2O [cytoplasm] + GTP [cytoplasm] + YGR138C_mature [Golgi] -> H+ [cytoplasm] + phosphate [cytoplasm] + GDP [cytoplasm] + YGR138C_folding [cell envelope]

5157. r_1262_1_fwd_complex_formation
   YGR138C_folding [cell envelope] -> r_1262_1_fwd_complex [cytoplasm]

5158. r_1262_1_rvs_complex_formation
   YGR138C_folding [cell envelope] -> r_1262_1_rvs_complex [cytoplasm]

5159. r_1263_1_fwd_complex_formation
   YGR138C_folding [cell envelope] -> r_1263_1_fwd_complex [cytoplasm]

5160. r_1263_1_rvs_complex_formation
   YGR138C_folding [cell envelope] -> r_1263_1_rvs_complex [cytoplasm]

5161. YGR143W Signal peptidase (YGR143W_co_translation_TC_sec_SPC_complex)
   H2O [cytoplasm] + YGR143W_translocate_3 [cytoplasm] -> YGR143W [endoplasmic reticulum] + YGR143W_sp [endoplasmic reticulum]

5162. YGR143W_export sp to cytosol (YGR143W_export_sp_to_c)
   YGR143W_sp [endoplasmic reticulum] -> YGR143W_sp [cytoplasm]

5163. YGR143W_M9_Survaliancecplx formation of misfoled protein_Yos9p_Hrd1p_Hrd3p (YGR143W_ERADL_sec_Sbh1p_Sss1p_Ssh1p_Cdc48p_Ubx2p_Ufd1p_Npl4p_complex)
   8 Ubiquitin_for_Transfer [cytoplasm] + YGR143W_M9_misf_G5 [endoplasmic reticulum] -> 8 Ubiquitin [cytoplasm] + YGR143W_M9_misf_G6 [cytoplasm]

5164. YGR143W M9 ERAD sec Dsk2p Rad23p Png1p Uba1p complex (YGR143W_ERAD7A_sec_Dsk2p_Rad23p_Png1p_Uba1p_complex)
   YGR143W_M9_misf_G6 [cytoplasm] -> 12 N-acetyl-alpha-D-glucosamine 1-phosphate [cytoplasm] + 42 D-mannose [endoplasmic reticulum] + YGR143W_misfolding [cytoplasm]

5165. YGR143W_M8_COPII_common_ERGLA_Sec12p_Sar1p_Sec23p_Sec24p_Erv29p COPII formation (YGR143W_COPII_ERGL_sec_Sec13p_Sec31p_Sec16p_Sed4p_Sec5p_Sec17p_complex)
   YGR143W_M8_COP_coated [endoplasmic reticulum] -> YGR143W_M8_COP_coated [cytoplasm]

5166. YGR143W_M8_COPII_common_ERGLA_Ypt1p_Uso1p_bug1p_Bet3p_Bet5p_Trs20p_Trs23p_Trs31p_Trs33p COPII fusion (YGR143W_COPII_ERGL_sec_Ypt1p_Uso1p_bug1p_Bet3p_Bet5p_Trs20p_Trs23p_Trs31p_Trs33p_complex)
   H2O [cytoplasm] + GTP [cytoplasm] + YGR143W_M8_COP_coated [cytoplasm] -> H+ [cytoplasm] + phosphate [cytoplasm] + GDP [cytoplasm] + YGR143W_M8 [Golgi]

5167. YGR143W M8 GNG G4 mature LDSV Arf1p Sec3p Sec5p Sec6p Sec8p Sec10p Sec15p Exo70p Exo84p Sec4p Chc1p Clc1p (YGR143W_LDSV_sec_Arf1p_Sec3p_Sec5p_Sec6p_Sec8p_Sec10p_Sec15p_Exo70p_Exo84p_Sec4p_Chc1p_Clc1p_complex)
   H2O [cytoplasm] + GTP [cytoplasm] + YGR143W_M8_GNG_G4_mature [Golgi] -> H+ [cytoplasm] + phosphate [cytoplasm] + GDP [cytoplasm] + YGR143W_folding [cell envelope]

5168. r_0006_1_complex_formation
   YGR143W_folding [cell envelope] -> r_0006_1_complex [cytoplasm]

5169. Importing YGR144W into n (YGR144W_importing_n)
   YGR144W_peptide [cytoplasm] -> YGR144W_peptide [nucleus]

5170. export YGR144W subunit from n (YGR144W_subunit_export_n)
   YGR144W_subunit [nucleus] -> YGR144W_subunit [cytoplasm]

5171. Importing YGR154C into p (YGR154C_importing_p)
   YGR154C_peptide [cytoplasm] -> YGR154C_peptide [peroxisome]

5172. export YGR154C subunit from p (YGR154C_subunit_export_p)
   YGR154C_subunit [peroxisome] -> YGR154C_subunit [cytoplasm]

5173. YGR157W_Post_translation_PSTA_sec_BIP_NEFS_complex
   22 H2O [cytoplasm] + 22 ATP [cytoplasm] + YGR157W_translocate_3 [cytoplasm] -> 22 H+ [cytoplasm] + 22 phosphate [cytoplasm] + 22 ADP [cytoplasm] + YGR157W [endoplasmic reticulum]

5174. YGR157W_Survaliancecplx formation of misfoled protein_Yos9p_Hrd1p_Hrd3p (YGR157W_ERADL_sec_Sbh1p_Sss1p_Ssh1p_Cdc48p_Ubx2p_Ufd1p_Npl4p_complex)
   8 Ubiquitin_for_Transfer [cytoplasm] + YGR157W_misf_G5 [endoplasmic reticulum] -> 8 Ubiquitin [cytoplasm] + YGR157W_misf_G6 [cytoplasm]

5175. YGR157W_COPII_common_ERGLA_Sec12p_Sar1p_Sec23p_Sec24p_Erv29p COPII formation (YGR157W_COPII_ERGL_sec_Sec13p_Sec31p_Sec16p_Sed4p_Sec5p_Sec17p_complex)
   YGR157W_COP_coated [endoplasmic reticulum] -> YGR157W_COP_coated [cytoplasm]

5176. YGR157W_COPII_common_ERGLA_Ypt1p_Uso1p_bug1p_Bet3p_Bet5p_Trs20p_Trs23p_Trs31p_Trs33p COPII fusion (YGR157W_COPII_ERGL_sec_Ypt1p_Uso1p_bug1p_Bet3p_Bet5p_Trs20p_Trs23p_Trs31p_Trs33p_complex)
   H2O [cytoplasm] + GTP [cytoplasm] + YGR157W_COP_coated [cytoplasm] -> H+ [cytoplasm] + phosphate [cytoplasm] + GDP [cytoplasm] + YGR157W [Golgi]

5177. YGR157W mature LDSV Arf1p Sec3p Sec5p Sec6p Sec8p Sec10p Sec15p Exo70p Exo84p Sec4p Chc1p Clc1p (YGR157W_LDSV_sec_Arf1p_Sec3p_Sec5p_Sec6p_Sec8p_Sec10p_Sec15p_Exo70p_Exo84p_Sec4p_Chc1p_Clc1p_complex)
   H2O [cytoplasm] + GTP [cytoplasm] + YGR157W_mature [Golgi] -> H+ [cytoplasm] + phosphate [cytoplasm] + GDP [cytoplasm] + YGR157W_folding [cell envelope]

5178. r_2488_1_complex_formation
   YGR157W_folding [cell envelope] -> r_2488_1_complex [cytoplasm]

5179. r_2489_1_complex_formation
   YGR157W_folding [cell envelope] -> r_2489_1_complex [cytoplasm]

5180. r_2490_1_complex_formation
   YGR157W_folding [cell envelope] -> r_2490_1_complex [cytoplasm]

5181. r_2491_1_complex_formation
   YGR157W_folding [cell envelope] -> r_2491_1_complex [cytoplasm]

5182. r_2492_1_complex_formation
   YGR157W_folding [cell envelope] -> r_2492_1_complex [cytoplasm]

5183. r_2493_1_complex_formation
   YGR157W_folding [cell envelope] -> r_2493_1_complex [cytoplasm]

5184. r_2494_1_complex_formation
   YGR157W_folding [cell envelope] -> r_2494_1_complex [cytoplasm]

5185. r_2495_1_complex_formation
   YGR157W_folding [cell envelope] -> r_2495_1_complex [cytoplasm]

5186. YGR170W_Post_translation_PSTA_sec_BIP_NEFS_complex
   28 H2O [cytoplasm] + 28 ATP [cytoplasm] + YGR170W_translocate_3 [cytoplasm] -> 28 H+ [cytoplasm] + 28 phosphate [cytoplasm] + 28 ADP [cytoplasm] + YGR170W [endoplasmic reticulum]

5187. YGR170W_Survaliancecplx formation of misfoled protein_Yos9p_Hrd1p_Hrd3p (YGR170W_ERADL_sec_Sbh1p_Sss1p_Ssh1p_Cdc48p_Ubx2p_Ufd1p_Npl4p_complex)
   8 Ubiquitin_for_Transfer [cytoplasm] + YGR170W_misf_G5 [endoplasmic reticulum] -> 8 Ubiquitin [cytoplasm] + YGR170W_misf_G6 [cytoplasm]

5188. YGR170W_COPII_common_ERGLA_Sec12p_Sar1p_Sec23p_Sec24p_Erv29p COPII formation (YGR170W_COPII_ERGL_sec_Sec13p_Sec31p_Sec16p_Sed4p_Sec5p_Sec17p_complex)
   YGR170W_COP_coated [endoplasmic reticulum] -> YGR170W_COP_coated [cytoplasm]

5189. YGR170W_COPII_common_ERGLA_Ypt1p_Uso1p_bug1p_Bet3p_Bet5p_Trs20p_Trs23p_Trs31p_Trs33p COPII fusion (YGR170W_COPII_ERGL_sec_Ypt1p_Uso1p_bug1p_Bet3p_Bet5p_Trs20p_Trs23p_Trs31p_Trs33p_complex)
   H2O [cytoplasm] + GTP [cytoplasm] + YGR170W_COP_coated [cytoplasm] -> H+ [cytoplasm] + phosphate [cytoplasm] + GDP [cytoplasm] + YGR170W [Golgi]

5190. Importing YGR171C into m (YGR171C_importing_m)
   YGR171C_peptide [cytoplasm] -> YGR171C_peptide [mitochondrion]

5191. export YGR171C subunit from m (YGR171C_subunit_export_m)
   YGR171C_subunit [mitochondrion] -> YGR171C_subunit [cytoplasm]

5192. YGR175C_Post_translation_PSTA_sec_BIP_NEFS_complex
   12 H2O [cytoplasm] + 12 ATP [cytoplasm] + YGR175C_translocate_3 [cytoplasm] -> 12 H+ [cytoplasm] + 12 phosphate [cytoplasm] + 12 ADP [cytoplasm] + YGR175C [endoplasmic reticulum]

5193. YGR175C_ERADM_sec_Sbh1p_Sss1p_Ssh1p_Cdc48p_Ubx2p_Ufd1p_Npl4p_complex
   8 Ubiquitin_for_Transfer [cytoplasm] + YGR175C_misf_G5 [endoplasmic reticulum] -> 8 Ubiquitin [cytoplasm] + YGR175C_misf_G6 [cytoplasm]

5194. YGR175C_COPII_common_ERGLA_Sec12p_Sar1p_Sec23p_Sec24p_Erv29p COPII formation (YGR175C_COPII_ERGL_sec_Sec13p_Sec31p_Sec16p_Sed4p_Sec5p_Sec17p_complex)
   YGR175C_COP_coated [endoplasmic reticulum] -> YGR175C_COP_coated [cytoplasm]

5195. YGR175C_COPII_common_ERGLA_Ypt1p_Uso1p_bug1p_Bet3p_Bet5p_Trs20p_Trs23p_Trs31p_Trs33p COPII fusion (YGR175C_COPII_ERGL_sec_Ypt1p_Uso1p_bug1p_Bet3p_Bet5p_Trs20p_Trs23p_Trs31p_Trs33p_complex)
   H2O [cytoplasm] + GTP [cytoplasm] + YGR175C_COP_coated [cytoplasm] -> H+ [cytoplasm] + phosphate [cytoplasm] + GDP [cytoplasm] + YGR175C [Golgi]

5196. YGR175C mature GLER COPI formation Arf1p Gea1p Gea2p Rer1p Erd2p Cop1p Sec26p Sec27p Sec21p Ret2p Sec28p Ret3p (YGR175C_GLER_COPI_formation_sec_Arf1p_Gea1p_Gea2p_Rer1p_Erd2p_Cop1p_Sec26p_Sec27p_Sec21p_Ret2p_Sec28p_Ret3p_complex)
   2 H2O [cytoplasm] + 2 GTP [cytoplasm] + YGR175C_mature [Golgi] -> 2 H+ [cytoplasm] + 2 phosphate [cytoplasm] + 2 GDP [cytoplasm] + YGR175C_mature_COPI_G1 [cytoplasm]

5197. YGR175C mature GLER COPI uncoating and fission Rer1p Ret2p Cop1p Sec27p Sec21p Bet1p (YGR175C_GLER_COPI_uncoating_and_fission_sec_Rer1p_Ret2p_Cop1p_Sec27p_Sec21p_Bet1p_complex)
   YGR175C_mature_COPI_G1 [cytoplasm] -> YGR175C_mature [endoplasmic reticulum]

5198. Importing YGR180C into n (YGR180C_importing_n)
   YGR180C_peptide [cytoplasm] -> YGR180C_peptide [nucleus]

5199. export YGR180C subunit from n (YGR180C_subunit_export_n)
   YGR180C_subunit [nucleus] -> YGR180C_subunit [cytoplasm]

5200. Importing YGR183C into m (YGR183C_importing_m)
   YGR183C_peptide [cytoplasm] -> YGR183C_peptide [mitochondrion]

5201. export YGR183C subunit from m (YGR183C_subunit_export_m)
   YGR183C_subunit [mitochondrion] -> YGR183C_subunit [cytoplasm]

5202. YGR191W_Post_translation_PSTA_sec_BIP_NEFS_complex
   15 H2O [cytoplasm] + 15 ATP [cytoplasm] + YGR191W_translocate_3 [cytoplasm] -> 15 H+ [cytoplasm] + 15 phosphate [cytoplasm] + 15 ADP [cytoplasm] + YGR191W [endoplasmic reticulum]

5203. YGR191W_Survaliancecplx formation of misfoled protein_Yos9p_Hrd1p_Hrd3p (YGR191W_ERADL_sec_Sbh1p_Sss1p_Ssh1p_Cdc48p_Ubx2p_Ufd1p_Npl4p_complex)
   8 Ubiquitin_for_Transfer [cytoplasm] + YGR191W_misf_G5 [endoplasmic reticulum] -> 8 Ubiquitin [cytoplasm] + YGR191W_misf_G6 [cytoplasm]

5204. YGR191W_COPII_common_ERGLA_Sec12p_Sar1p_Sec23p_Sec24p_Erv29p COPII formation (YGR191W_COPII_ERGL_sec_Sec13p_Sec31p_Sec16p_Sed4p_Sec5p_Sec17p_complex)
   YGR191W_COP_coated [endoplasmic reticulum] -> YGR191W_COP_coated [cytoplasm]

5205. YGR191W_COPII_common_ERGLA_Ypt1p_Uso1p_bug1p_Bet3p_Bet5p_Trs20p_Trs23p_Trs31p_Trs33p COPII fusion (YGR191W_COPII_ERGL_sec_Ypt1p_Uso1p_bug1p_Bet3p_Bet5p_Trs20p_Trs23p_Trs31p_Trs33p_complex)
   H2O [cytoplasm] + GTP [cytoplasm] + YGR191W_COP_coated [cytoplasm] -> H+ [cytoplasm] + phosphate [cytoplasm] + GDP [cytoplasm] + YGR191W [Golgi]

5206. YGR191W mature LDSV Arf1p Sec3p Sec5p Sec6p Sec8p Sec10p Sec15p Exo70p Exo84p Sec4p Chc1p Clc1p (YGR191W_LDSV_sec_Arf1p_Sec3p_Sec5p_Sec6p_Sec8p_Sec10p_Sec15p_Exo70p_Exo84p_Sec4p_Chc1p_Clc1p_complex)
   H2O [cytoplasm] + GTP [cytoplasm] + YGR191W_mature [Golgi] -> H+ [cytoplasm] + phosphate [cytoplasm] + GDP [cytoplasm] + YGR191W_folding [cell envelope]

5207. r_1201_2_fwd_complex_formation
   YGR191W_folding [cell envelope] -> r_1201_2_fwd_complex [cytoplasm]

5208. r_1201_2_rvs_complex_formation
   YGR191W_folding [cell envelope] -> r_1201_2_rvs_complex [cytoplasm]

5209. r_4590_fwd_complex_formation
   YGR191W_folding [cell envelope] -> r_4590_fwd_complex [cytoplasm]

5210. r_4590_rvs_complex_formation
   YGR191W_folding [cell envelope] -> r_4590_rvs_complex [cytoplasm]

5211. r_4592_1_fwd_complex_formation
   YGR191W_folding [cell envelope] -> r_4592_1_fwd_complex [cytoplasm]

5212. r_4592_1_rvs_complex_formation
   YGR191W_folding [cell envelope] -> r_4592_1_rvs_complex [cytoplasm]

5213. Importing YGR193C into m (YGR193C_importing_m)
   YGR193C_peptide [cytoplasm] -> YGR193C_peptide [mitochondrion]

5214. export YGR193C subunit from m (YGR193C_subunit_export_m)
   YGR193C_subunit [mitochondrion] -> YGR193C_subunit [cytoplasm]

5215. Importing YGR208W into n (YGR208W_importing_n)
   YGR208W_peptide [cytoplasm] -> YGR208W_peptide [nucleus]

5216. export YGR208W subunit from n (YGR208W_subunit_export_n)
   YGR208W_subunit [nucleus] -> YGR208W_subunit [cytoplasm]

5217. YGR209C_Post_translation_PSTA_sec_BIP_NEFS_complex
   3 H2O [cytoplasm] + 3 ATP [cytoplasm] + YGR209C_translocate_3 [cytoplasm] -> 3 H+ [cytoplasm] + 3 phosphate [cytoplasm] + 3 ADP [cytoplasm] + YGR209C [endoplasmic reticulum]

5218. YGR209C_DSB_Survaliancecplx formation of misfoled protein_Yos9p_Hrd1p_Hrd3p (YGR209C_ERADL_sec_Sbh1p_Sss1p_Ssh1p_Cdc48p_Ubx2p_Ufd1p_Npl4p_complex)
   8 Ubiquitin_for_Transfer [cytoplasm] + YGR209C_DSB_misf_G5 [endoplasmic reticulum] -> 8 Ubiquitin [cytoplasm] + YGR209C_DSB_misf_G6 [cytoplasm]

5219. YGR209C_DSB_COPII_common_ERGLA_Sec12p_Sar1p_Sec23p_Sec24p_Erv29p COPII formation (YGR209C_COPII_ERGL_sec_Sec13p_Sec31p_Sec16p_Sed4p_Sec5p_Sec17p_complex)
   YGR209C_DSB_COP_coated [endoplasmic reticulum] -> YGR209C_DSB_COP_coated [cytoplasm]

5220. YGR209C_DSB_COPII_common_ERGLA_Ypt1p_Uso1p_bug1p_Bet3p_Bet5p_Trs20p_Trs23p_Trs31p_Trs33p COPII fusion (YGR209C_COPII_ERGL_sec_Ypt1p_Uso1p_bug1p_Bet3p_Bet5p_Trs20p_Trs23p_Trs31p_Trs33p_complex)
   H2O [cytoplasm] + GTP [cytoplasm] + YGR209C_DSB_COP_coated [cytoplasm] -> H+ [cytoplasm] + phosphate [cytoplasm] + GDP [cytoplasm] + YGR209C_DSB [Golgi]

5221. YGR209C DSB mature transportFromGolgiToOthercompartment (YGR209C_transportFromGolgiToOthercompartment)
   YGR209C_DSB_mature [Golgi] -> YGR209C_folding [Golgi membrane]

5222. r_0552_1_complex_formation
   2 YGR209C_folding [Golgi membrane] + 2 YLR109W_folding [cytoplasm] -> r_0552_1_complex [cytoplasm]

5223. r_0883_1_complex_formation
   2 YGR209C_folding [Golgi membrane] + 2 YPR167C_folding [cytoplasm] -> r_0883_1_complex [cytoplasm]

5224. r_0970_complex_formation
   2 YGR209C_folding [Golgi membrane] -> r_0970_complex [cytoplasm]

5225. r_0971_complex_formation
   2 YGR209C_folding [Golgi membrane] -> r_0971_complex [cytoplasm]

5226. r_0972_complex_formation
   2 YGR209C_folding [Golgi membrane] -> r_0972_complex [cytoplasm]

5227. r_0973_complex_formation
   2 YGR209C_folding [Golgi membrane] -> r_0973_complex [cytoplasm]

5228. r_1037_1_complex_formation
   2 YGR209C_folding [Golgi membrane] + YIL010W_folding [nucleus] -> r_1037_1_complex [cytoplasm]

5229. YGR216C_Post_translation_PSTB_sec_Get1_Get2_complex
   YGR216C_translocate_2 [cytoplasm] -> YGR216C [endoplasmic reticulum]

5230. YGR216C_GPI_removes the acyl chain from the inositol_Bst1p (YGR216C_GPIRII_sec_Bst1p_complex)
   YGR216C_GPI_G1 [endoplasmic reticulum] -> palmitate [endoplasmic reticulum membrane] + YGR216C_GPI_G2 [endoplasmic reticulum]

5231. YGR216C_GPI_G6_Survaliancecplx formation of misfoled protein_Yos9p_Hrd1p_Hrd3p (YGR216C_ERADC_sec_Sbh1p_Sss1p_Ssh1p_Cdc48p_Ubx2p_Ufd1p_Npl4p_complex)
   8 Ubiquitin_for_Transfer [cytoplasm] + YGR216C_GPI_G6_misf_G5 [endoplasmic reticulum] -> 8 Ubiquitin [cytoplasm] + YGR216C_GPI_G6_misf_G6 [cytoplasm]

5232. YGR216C_GPI_G6_COPII_GPI_ERGLB_Sec13p_Sec31p_Sec16p_Sed4p_Sec5p_Sec17p COPII formation (YGR216C_COPII_ERGL_sec_Sec13p_Sec31p_Sec16p_Sed4p_Sec5p_Sec17p_complex)
   YGR216C_GPI_G6_GPI_G1_COP [endoplasmic reticulum] -> YGR216C_GPI_G6_GPI_G2_COP [cytoplasm]

5233. YGR216C_GPI_G6_COPII_GPI_ERGLB_Ypt1p_Uso1p_bug1p_Bet3p_Bet5p_Trs20p_Trs23p_Trs31p_Trs33p COPII fusion (YGR216C_COPII_ERGL_sec_Ypt1p_Uso1p_bug1p_Bet3p_Bet5p_Trs20p_Trs23p_Trs31p_Trs33p_complex)
   H2O [cytoplasm] + GTP [cytoplasm] + YGR216C_GPI_G6_GPI_G2_COP [cytoplasm] -> H+ [cytoplasm] + phosphate [cytoplasm] + GDP [cytoplasm] + YGR216C_GPI_G6 [Golgi]

5234. YGR216C GPI G6 mature transportFromGolgiToOthercompartment (YGR216C_transportFromGolgiToOthercompartment)
   YGR216C_GPI_G6_mature [Golgi] -> YGR216C_folding [cytoplasm]

5235. YGR227W_Post_translation_PSTA_sec_BIP_NEFS_complex
   13 H2O [cytoplasm] + 13 ATP [cytoplasm] + YGR227W_translocate_3 [cytoplasm] -> 13 H+ [cytoplasm] + 13 phosphate [cytoplasm] + 13 ADP [cytoplasm] + YGR227W [endoplasmic reticulum]

5236. YGR227W M9 ERADM sec Sbh1p Sss1p Ssh1p Cdc48p Ubx2p Ufd1p Npl4p complex (YGR227W_ERADM_sec_Sbh1p_Sss1p_Ssh1p_Cdc48p_Ubx2p_Ufd1p_Npl4p_complex)
   8 Ubiquitin_for_Transfer [cytoplasm] + YGR227W_M9_misf_G5 [endoplasmic reticulum] -> 8 Ubiquitin [cytoplasm] + YGR227W_M9_misf_G6 [cytoplasm]

5237. YGR227W M9 ERAD sec Dsk2p Rad23p Png1p Uba1p complex (YGR227W_ERAD7A_sec_Dsk2p_Rad23p_Png1p_Uba1p_complex)
   YGR227W_M9_misf_G6 [cytoplasm] -> 6 N-acetyl-alpha-D-glucosamine 1-phosphate [cytoplasm] + 21 D-mannose [endoplasmic reticulum] + YGR227W_misfolding [cytoplasm]

5238. YGR227W_M8_COPII_common_ERGLA_Sec12p_Sar1p_Sec23p_Sec24p_Erv29p COPII formation (YGR227W_COPII_ERGL_sec_Sec13p_Sec31p_Sec16p_Sed4p_Sec5p_Sec17p_complex)
   YGR227W_M8_COP_coated [endoplasmic reticulum] -> YGR227W_M8_COP_coated [cytoplasm]

5239. YGR227W_M8_COPII_common_ERGLA_Ypt1p_Uso1p_bug1p_Bet3p_Bet5p_Trs20p_Trs23p_Trs31p_Trs33p COPII fusion (YGR227W_COPII_ERGL_sec_Ypt1p_Uso1p_bug1p_Bet3p_Bet5p_Trs20p_Trs23p_Trs31p_Trs33p_complex)
   H2O [cytoplasm] + GTP [cytoplasm] + YGR227W_M8_COP_coated [cytoplasm] -> H+ [cytoplasm] + phosphate [cytoplasm] + GDP [cytoplasm] + YGR227W_M8 [Golgi]

5240. YGR227W M8 GNG G4 mature GLER COPI formation Arf1p Gea1p Gea2p Rer1p Erd2p Cop1p Sec26p Sec27p Sec21p Ret2p Sec28p Ret3p (YGR227W_GLER_COPI_formation_sec_Arf1p_Gea1p_Gea2p_Rer1p_Erd2p_Cop1p_Sec26p_Sec27p_Sec21p_Ret2p_Sec28p_Ret3p_complex)
   2 H2O [cytoplasm] + 2 GTP [cytoplasm] + YGR227W_M8_GNG_G4_mature [Golgi] -> 2 H+ [cytoplasm] + 2 phosphate [cytoplasm] + 2 GDP [cytoplasm] + YGR227W_M8_GNG_G4_mature_COPI_G1 [cytoplasm]

5241. YGR227W M8 GNG G4 mature GLER COPI uncoating and fission Rer1p Ret2p Cop1p Sec27p Sec21p Bet1p (YGR227W_GLER_COPI_uncoating_and_fission_sec_Rer1p_Ret2p_Cop1p_Sec27p_Sec21p_Bet1p_complex)
   YGR227W_M8_GNG_G4_mature_COPI_G1 [cytoplasm] -> YGR227W_mature [endoplasmic reticulum]

5242. YGR227W_M8_GNG_G4_mature_GLER3_final demand (YGR227W_GLER3_Final_demand)
   YGR227W_mature [endoplasmic reticulum] -> YGR227W_folding [endoplasmic reticulum membrane]

5243. r_4253_fwd_complex_formation
   YGR227W_folding [endoplasmic reticulum membrane] -> r_4253_fwd_complex [cytoplasm]

5244. r_4253_rvs_complex_formation
   YGR227W_folding [endoplasmic reticulum membrane] -> r_4253_rvs_complex [cytoplasm]

5245. r_4690_complex_formation
   YGR227W_folding [endoplasmic reticulum membrane] -> r_4690_complex [cytoplasm]

5246. Importing YGR243W into m (YGR243W_importing_m)
   YGR243W_peptide [cytoplasm] -> YGR243W_peptide [mitochondrion]

5247. export YGR243W subunit from m (YGR243W_subunit_export_m)
   YGR243W_subunit [mitochondrion] -> YGR243W_subunit [cytoplasm]

5248. Importing YGR244C into m (YGR244C_importing_m)
   YGR244C_peptide [cytoplasm] -> YGR244C_peptide [mitochondrion]

5249. export YGR244C subunit from m (YGR244C_subunit_export_m)
   YGR244C_subunit [mitochondrion] -> YGR244C_subunit [cytoplasm]

5250. YGR247W_Post_translation_PSTA_sec_BIP_NEFS_complex
   6 H2O [cytoplasm] + 6 ATP [cytoplasm] + YGR247W_translocate_3 [cytoplasm] -> 6 H+ [cytoplasm] + 6 phosphate [cytoplasm] + 6 ADP [cytoplasm] + YGR247W [endoplasmic reticulum]

5251. YGR247W_Survaliancecplx formation of misfoled protein_Yos9p_Hrd1p_Hrd3p (YGR247W_ERADL_sec_Sbh1p_Sss1p_Ssh1p_Cdc48p_Ubx2p_Ufd1p_Npl4p_complex)
   8 Ubiquitin_for_Transfer [cytoplasm] + YGR247W_misf_G5 [endoplasmic reticulum] -> 8 Ubiquitin [cytoplasm] + YGR247W_misf_G6 [cytoplasm]

5252. YGR247W_COPII_common_ERGLA_Sec12p_Sar1p_Sec23p_Sec24p_Erv29p COPII formation (YGR247W_COPII_ERGL_sec_Sec13p_Sec31p_Sec16p_Sed4p_Sec5p_Sec17p_complex)
   YGR247W_COP_coated [endoplasmic reticulum] -> YGR247W_COP_coated [cytoplasm]

5253. YGR247W_COPII_common_ERGLA_Ypt1p_Uso1p_bug1p_Bet3p_Bet5p_Trs20p_Trs23p_Trs31p_Trs33p COPII fusion (YGR247W_COPII_ERGL_sec_Ypt1p_Uso1p_bug1p_Bet3p_Bet5p_Trs20p_Trs23p_Trs31p_Trs33p_complex)
   H2O [cytoplasm] + GTP [cytoplasm] + YGR247W_COP_coated [cytoplasm] -> H+ [cytoplasm] + phosphate [cytoplasm] + GDP [cytoplasm] + YGR247W [Golgi]

5254. Importing YGR255C into m (YGR255C_importing_m)
   YGR255C_peptide [cytoplasm] -> YGR255C_peptide [mitochondrion]

5255. export YGR255C subunit from m (YGR255C_subunit_export_m)
   YGR255C_subunit [mitochondrion] -> YGR255C_subunit [cytoplasm]

5256. YGR260W_Post_translation_PSTA_sec_BIP_NEFS_complex
   13 H2O [cytoplasm] + 13 ATP [cytoplasm] + YGR260W_translocate_3 [cytoplasm] -> 13 H+ [cytoplasm] + 13 phosphate [cytoplasm] + 13 ADP [cytoplasm] + YGR260W [endoplasmic reticulum]

5257. YGR260W_Survaliancecplx formation of misfoled protein_Yos9p_Hrd1p_Hrd3p (YGR260W_ERADL_sec_Sbh1p_Sss1p_Ssh1p_Cdc48p_Ubx2p_Ufd1p_Npl4p_complex)
   8 Ubiquitin_for_Transfer [cytoplasm] + YGR260W_misf_G5 [endoplasmic reticulum] -> 8 Ubiquitin [cytoplasm] + YGR260W_misf_G6 [cytoplasm]

5258. YGR260W_COPII_common_ERGLA_Sec12p_Sar1p_Sec23p_Sec24p_Erv29p COPII formation (YGR260W_COPII_ERGL_sec_Sec13p_Sec31p_Sec16p_Sed4p_Sec5p_Sec17p_complex)
   YGR260W_COP_coated [endoplasmic reticulum] -> YGR260W_COP_coated [cytoplasm]

5259. YGR260W_COPII_common_ERGLA_Ypt1p_Uso1p_bug1p_Bet3p_Bet5p_Trs20p_Trs23p_Trs31p_Trs33p COPII fusion (YGR260W_COPII_ERGL_sec_Ypt1p_Uso1p_bug1p_Bet3p_Bet5p_Trs20p_Trs23p_Trs31p_Trs33p_complex)
   H2O [cytoplasm] + GTP [cytoplasm] + YGR260W_COP_coated [cytoplasm] -> H+ [cytoplasm] + phosphate [cytoplasm] + GDP [cytoplasm] + YGR260W [Golgi]

5260. YGR260W mature LDSV Arf1p Sec3p Sec5p Sec6p Sec8p Sec10p Sec15p Exo70p Exo84p Sec4p Chc1p Clc1p (YGR260W_LDSV_sec_Arf1p_Sec3p_Sec5p_Sec6p_Sec8p_Sec10p_Sec15p_Exo70p_Exo84p_Sec4p_Chc1p_Clc1p_complex)
   H2O [cytoplasm] + GTP [cytoplasm] + YGR260W_mature [Golgi] -> H+ [cytoplasm] + phosphate [cytoplasm] + GDP [cytoplasm] + YGR260W_folding [cell envelope]

5261. r_1235_fwd_complex_formation
   YGR260W_folding [cell envelope] -> r_1235_fwd_complex [cytoplasm]

5262. r_1235_rvs_complex_formation
   YGR260W_folding [cell envelope] -> r_1235_rvs_complex [cytoplasm]

5263. Importing YGR267C into n (YGR267C_importing_n)
   YGR267C_peptide [cytoplasm] -> YGR267C_peptide [nucleus]

5264. export YGR267C subunit from n (YGR267C_subunit_export_n)
   YGR267C_subunit [nucleus] -> YGR267C_subunit [cytoplasm]

5265. YGR282C Signal peptidase (YGR282C_co_translation_TC_sec_SPC_complex)
   H2O [cytoplasm] + YGR282C_translocate_3 [cytoplasm] -> YGR282C [endoplasmic reticulum] + YGR282C_sp [endoplasmic reticulum]

5266. YGR282C_export sp to cytosol (YGR282C_export_sp_to_c)
   YGR282C_sp [endoplasmic reticulum] -> YGR282C_sp [cytoplasm]

5267. YGR282C_M9_Survaliancecplx formation of misfoled protein_Yos9p_Hrd1p_Hrd3p (YGR282C_ERADL_sec_Sbh1p_Sss1p_Ssh1p_Cdc48p_Ubx2p_Ufd1p_Npl4p_complex)
   8 Ubiquitin_for_Transfer [cytoplasm] + YGR282C_M9_misf_G5 [endoplasmic reticulum] -> 8 Ubiquitin [cytoplasm] + YGR282C_M9_misf_G6 [cytoplasm]

5268. YGR282C M9 ERAD sec Dsk2p Rad23p Png1p Uba1p complex (YGR282C_ERAD7A_sec_Dsk2p_Rad23p_Png1p_Uba1p_complex)
   YGR282C_M9_misf_G6 [cytoplasm] -> 4 N-acetyl-alpha-D-glucosamine 1-phosphate [cytoplasm] + 14 D-mannose [endoplasmic reticulum] + YGR282C_misfolding [cytoplasm]

5269. YGR282C_M8_COPII_common_ERGLA_Sec12p_Sar1p_Sec23p_Sec24p_Erv29p COPII formation (YGR282C_COPII_ERGL_sec_Sec13p_Sec31p_Sec16p_Sed4p_Sec5p_Sec17p_complex)
   YGR282C_M8_COP_coated [endoplasmic reticulum] -> YGR282C_M8_COP_coated [cytoplasm]

5270. YGR282C_M8_COPII_common_ERGLA_Ypt1p_Uso1p_bug1p_Bet3p_Bet5p_Trs20p_Trs23p_Trs31p_Trs33p COPII fusion (YGR282C_COPII_ERGL_sec_Ypt1p_Uso1p_bug1p_Bet3p_Bet5p_Trs20p_Trs23p_Trs31p_Trs33p_complex)
   H2O [cytoplasm] + GTP [cytoplasm] + YGR282C_M8_COP_coated [cytoplasm] -> H+ [cytoplasm] + phosphate [cytoplasm] + GDP [cytoplasm] + YGR282C_M8 [Golgi]

5271. YGR282C M8 GNG G4 mature HDSVI Arf1p Pep12p Swa2p Chc1p Clc1p Apl4p Apl2p Apm1p Aps1p (YGR282C_HDSVI_sec_Arf1p_Pep12p_Swa2p_Chc1p_Clc1p_Apl4p_Apl2p_Apm1p_Aps1p_complex)
   H2O [cytoplasm] + GTP [cytoplasm] + YGR282C_M8_GNG_G4_mature [Golgi] -> H+ [cytoplasm] + phosphate [cytoplasm] + GDP [cytoplasm] + YGR282C_M8_GNG_G4_mature [cell envelope]

5272. YGR282C M8 GNG G4 mature HDSVII Vps1p Chc1p Clc1p (YGR282C_HDSVII_sec_Vps1p_Chc1p_Clc1p_complex)
   H2O [cytoplasm] + GTP [cytoplasm] + YGR282C_M8_GNG_G4_mature [cell envelope] -> H+ [cytoplasm] + phosphate [cytoplasm] + GDP [cytoplasm] + YGR282C_folding [extracellular]

5273. r_0370_2_complex_formation
   YGR282C_folding [extracellular] -> r_0370_2_complex [cytoplasm]

5274. Importing YGR286C into m (YGR286C_importing_m)
   YGR286C_peptide [cytoplasm] -> YGR286C_peptide [mitochondrion]

5275. export YGR286C subunit from m (YGR286C_subunit_export_m)
   YGR286C_subunit [mitochondrion] -> YGR286C_subunit [cytoplasm]

5276. Importing YGR287C into m (YGR287C_importing_m)
   YGR287C_peptide [cytoplasm] -> YGR287C_peptide [mitochondrion]

5277. export YGR287C subunit from m (YGR287C_subunit_export_m)
   YGR287C_subunit [mitochondrion] -> YGR287C_subunit [cytoplasm]

5278. YGR289C_Post_translation_PSTA_sec_BIP_NEFS_complex
   15 H2O [cytoplasm] + 15 ATP [cytoplasm] + YGR289C_translocate_3 [cytoplasm] -> 15 H+ [cytoplasm] + 15 phosphate [cytoplasm] + 15 ADP [cytoplasm] + YGR289C [endoplasmic reticulum]

5279. YGR289C_M9_Survaliancecplx formation of misfoled protein_Yos9p_Hrd1p_Hrd3p (YGR289C_ERADL_sec_Sbh1p_Sss1p_Ssh1p_Cdc48p_Ubx2p_Ufd1p_Npl4p_complex)
   8 Ubiquitin_for_Transfer [cytoplasm] + YGR289C_M9_misf_G5 [endoplasmic reticulum] -> 8 Ubiquitin [cytoplasm] + YGR289C_M9_misf_G6 [cytoplasm]

5280. YGR289C M9 ERAD sec Dsk2p Rad23p Png1p Uba1p complex (YGR289C_ERAD7A_sec_Dsk2p_Rad23p_Png1p_Uba1p_complex)
   YGR289C_M9_misf_G6 [cytoplasm] -> 2 N-acetyl-alpha-D-glucosamine 1-phosphate [cytoplasm] + 7 D-mannose [endoplasmic reticulum] + YGR289C_misfolding [cytoplasm]

5281. YGR289C_M8_COPII_common_ERGLA_Sec12p_Sar1p_Sec23p_Sec24p_Erv29p COPII formation (YGR289C_COPII_ERGL_sec_Sec13p_Sec31p_Sec16p_Sed4p_Sec5p_Sec17p_complex)
   YGR289C_M8_COP_coated [endoplasmic reticulum] -> YGR289C_M8_COP_coated [cytoplasm]